Pathway: Valine, leucine and isoleucine degradation - Helicobacter pylori P12
KEGG pathway hpp00280
Organism: Helicobacter pylori P12 (Prokaryotes > Bacteria > Campylobacterota > Helicobacter)
Projected from a reference pathway through KEGG orthologs, so not all of it need apply to this organism.
Class: Metabolism > Amino acid metabolism

Reactions:
  L-Leucine <=> 4-Methyl-2-oxopentanoate. L-Leucine + 2-Oxoglutarate <=> 4-Methyl-2-oxopentanoate + L-Glutamate (R01090, EC 2.6.1.42). Catalysed by branched-chain amino acid aminotransferase: ilvE (HPP12_1446).
  Acetyl-CoA <=> Acetoacetyl-CoA. 2 Acetyl-CoA <=> CoA + Acetoacetyl-CoA (R00238, EC 2.3.1.9). Catalysed by acetyl-CoA C-acetyltransferase: HPP12_0701.
  (S)-3-Hydroxyisobutyrate <=> (S)-Methylmalonate semialdehyde. (S)-3-Hydroxyisobutyrate + NAD+ <=> (S)-Methylmalonate semialdehyde + NADH + H+ (R05066, EC 1.1.1.31). Catalysed by 3-hydroxyisobutyrate dehydrogenase: HPP12_0654.
  Acetoacetate <=> Acetoacetyl-CoA. Succinyl-CoA + Acetoacetate <=> Succinate + Acetoacetyl-CoA (R00410, EC 2.8.3.5). Catalysed by 3-oxoacid CoA-transferase subunit A: scoA (HPP12_0702); 3-oxoacid CoA-transferase subunit B: scoB (HPP12_0703).
  L-Valine <=> 3-Methyl-2-oxobutanoic acid. L-Valine + 2-Oxoglutarate <=> 3-Methyl-2-oxobutanoic acid + L-Glutamate (R01214, EC 2.6.1.42). Catalysed by branched-chain amino acid aminotransferase: ilvE.
  L-Isoleucine <=> (S)-3-Methyl-2-oxopentanoic acid. L-Isoleucine + 2-Oxoglutarate <=> (S)-3-Methyl-2-oxopentanoic acid + L-Glutamate (R02199, EC 2.6.1.42). Catalysed by branched-chain amino acid aminotransferase: ilvE.
